Path2Models BMID000000142785: Sulfur metabolism
Organism: Enterococcus faecium DO
3 reactions and 8 genes.
The model assigns no subsystems; reactions are grouped by the KEGG pathway of their KEGG reaction, so a group may be only a fragment of its pathway. Arrows are two-way because the pipeline did not curate directions.

1. O3-acetyl-L-serine:hydrogen-sulfide 2-amino-2-carboxyethyltransferase, EC 2.5.1.47, 2.5.1.49, 2.5.1.65, 4.2.99.8
   acetate + L-cysteine zwitterion <=> O-acetyl-L-serine zwitterion + hydrogen sulfide  (intracellular)
   Genes: HMPREF0351_10472 or HMPREF0351_11313 or MetaCyc_GAK_2537_MONOMER or MetaCyc_GAK_540_MONOMER
   KEGG R00897

2. acetyl-CoA:L-serine O-acetyltransferase, EC 2.3.1.30
   CoA + O-acetyl-L-serine zwitterion <=> acetyl-CoA(4-) + L-serine  (intracellular)
   Genes: HMPREF0351_12603 or MetaCyc_GAK_1377_MONOMER
   KEGG R00586

3. thiosulfate:cyanide sulfurtranserase, EC 2.8.1.1
   H(+) + hydrogen cyanide + trioxidosulfanidosulfate(1-) <=> H(+) + isothiocyanic acid + HSO(3)(-)  (intracellular)
   Genes: MetaCyc_GAK_1994_MONOMER or MetaCyc_GAK_183_MONOMER
   KEGG R01931

Genes: HMPREF0351_10472, HMPREF0351_11313, MetaCyc_GAK_2537_MONOMER, MetaCyc_GAK_540_MONOMER, HMPREF0351_12603, MetaCyc_GAK_1377_MONOMER, MetaCyc_GAK_1994_MONOMER, MetaCyc_GAK_183_MONOMER